Mergem of draft translated to metanetx (mergem v1.1.0) (natJimenez/eukaryo_methods), a genome-scale metabolic model of an organism or community that the file does not name: subsystems with one or two reactions (part 7 of 11)
The model file names no subsystems; reactions are grouped by the subsystem or pathway that their identifiers have in BiGG, VMH, KEGG or MetaCyc, so a group may be only a fragment of its pathway.

NAD salvage pathway III (to nicotinamide riboside)
- NAD+ + H2O => AMP + β-nicotinamide D-ribonucleotide + 2 H+ in the cytosol. NAD pyrophosphatase, encoded by gp_EGW__ONE____ZERO____ZERO____ZERO____ONE______FOUR____SIX______ONE__ or gp_EGW__ZERO____ZERO____ZERO____SEVEN____FOUR______FOUR____SIX______ONE__.

N-acetylneuraminate and N-acetylmannosamine degradation I
- N-acetyl-D-mannosamine + ATP => H+ + N-acetyl-D-mannosamine 6-phosphate + ADP in the cytosol. N-acylmannosamine kinase, encoded by gp_EGW__ONE____ONE____ONE____FOUR____THREE______FOUR____SIX______ONE__ or gp_EGW__ZERO____NINE____NINE____THREE____THREE______FOUR____SIX______ONE__.

nitrifier denitrification
- nitrite + a reduced c-type cytochrome + 2 H+ => nitric oxide + H2O + an oxidized c-type cytochrome in the cytosol. nitrite reductase (NO-forming), encoded by gp_EGW__ZERO____TWO____NINE____TWO____ZERO______FOUR____SIX______ONE__ or gp_EGW__ZERO____NINE____TWO____NINE____THREE______FOUR____SIX______ONE__.

nitrite-dependent anaerobic methane oxidation
- nitrite + a reduced c-type cytochrome + 2 H+ => nitric oxide + H2O + an oxidized c-type cytochrome in the cytosol. nitrite reductase (NO-forming), encoded by gp_EGW__ZERO____TWO____NINE____TWO____ZERO______FOUR____SIX______ONE__ or gp_EGW__ZERO____NINE____TWO____NINE____THREE______FOUR____SIX______ONE__.

nitrate reduction VII (denitrification)
- nitrite + a reduced c-type cytochrome + 2 H+ => nitric oxide + H2O + an oxidized c-type cytochrome in the cytosol. nitrite reductase (NO-forming), encoded by gp_EGW__ZERO____TWO____NINE____TWO____ZERO______FOUR____SIX______ONE__ or gp_EGW__ZERO____NINE____TWO____NINE____THREE______FOUR____SIX______ONE__.

ammonia oxidation II (anaerobic)
- nitrite + a reduced c-type cytochrome + 2 H+ => nitric oxide + H2O + an oxidized c-type cytochrome in the cytosol. nitrite reductase (NO-forming), encoded by gp_EGW__ZERO____TWO____NINE____TWO____ZERO______FOUR____SIX______ONE__ or gp_EGW__ZERO____NINE____TWO____NINE____THREE______FOUR____SIX______ONE__.

L-citrulline degradation
- L-ornithine + carbamoyl phosphate <=> H+ + L-citrulline + phosphate in the cytosol. ornithine carbamoyltransferase, encoded by gp_EGV__NINE____SIX____FIVE____FOUR____THREE______FOUR____SIX______ONE__.

superpathway of ornithine degradation
- H+ + L-ornithine => CO2 + putrescine in the cytosol. ornithine decarboxylase, encoded by gp_EGV__NINE____NINE____SIX____EIGHT____NINE______FOUR____SIX______ONE__ or gp_EGW__ZERO____ONE____ONE____THREE____FIVE______FOUR____SIX______ONE__ or gp_EGW__ZERO____ZERO____ZERO____NINE____FOUR______FOUR____SIX______ONE__ or gp_EGW__ZERO____ZERO____ZERO____ONE____TWO______FOUR____SIX______ONE__ or gp_EGW__ONE____ONE____TWO____ONE____SIX______FOUR____SIX______ONE__ or gp_EGW__ZERO____ONE____ONE____THREE____SIX______FOUR____SIX______ONE__.

putrescine biosynthesis III
- H+ + L-ornithine => CO2 + putrescine in the cytosol. ornithine decarboxylase, encoded by gp_EGV__NINE____NINE____SIX____EIGHT____NINE______FOUR____SIX______ONE__ or gp_EGW__ZERO____ONE____ONE____THREE____FIVE______FOUR____SIX______ONE__ or gp_EGW__ZERO____ZERO____ZERO____NINE____FOUR______FOUR____SIX______ONE__ or gp_EGW__ZERO____ZERO____ZERO____ONE____TWO______FOUR____SIX______ONE__ or gp_EGW__ONE____ONE____TWO____ONE____SIX______FOUR____SIX______ONE__ or gp_EGW__ZERO____ONE____ONE____THREE____SIX______FOUR____SIX______ONE__.

L-ornithine degradation II (Stickland reaction)
- L-ornithine + 2-oxoglutarate <=> L-glutamate + L-glutamate-5-semialdehyde in the cytosol. Ornithine--oxo-glutarate aminotransferase, encoded by gp_EGW__ZERO____ZERO____EIGHT____SEVEN____THREE______FOUR____SIX______ONE__.
- (S)-1-pyrroline-5-carboxylate + NAD(P)H + 2 H+ => L-proline + NAD(P)+ in the cytosol. pyrroline-5-carboxylate reductase, encoded by gp_EGW__ZERO____SIX____TWO____SIX____EIGHT______FOUR____SIX______ONE__ or gp_EGW__ONE____ONE____ONE____SEVEN____TWO______FOUR____SIX______ONE__.

phosphopantothenate biosynthesis I
- (R)-pantothenate + ATP => H+ + (R)-4'-phosphopantothenate + ADP in the cytosol. pantothenate kinase, encoded by gp_EGV__NINE____TWO____FOUR____ONE____TWO______FOUR____SIX______ONE__ or gp_EGV__NINE____TWO____FIVE____FIVE____SIX______FOUR____SIX______ONE__ or gp_EGW__ZERO____ZERO____SEVEN____FOUR____ZERO______FOUR____SIX______ONE__ or gp_EGW__ZERO____THREE____FIVE____EIGHT____NINE______FOUR____SIX______ONE__.

superpathway of coenzyme A biosynthesis III (mammals)
- (R)-pantothenate + ATP => H+ + (R)-4'-phosphopantothenate + ADP in the cytosol. pantothenate kinase, encoded by gp_EGV__NINE____TWO____FOUR____ONE____TWO______FOUR____SIX______ONE__ or gp_EGV__NINE____TWO____FIVE____FIVE____SIX______FOUR____SIX______ONE__ or gp_EGW__ZERO____ZERO____SEVEN____FOUR____ZERO______FOUR____SIX______ONE__ or gp_EGW__ZERO____THREE____FIVE____EIGHT____NINE______FOUR____SIX______ONE__.

phosphopantothenate biosynthesis II
- (R)-pantothenate + ATP => H+ + (R)-4'-phosphopantothenate + ADP in the cytosol. pantothenate kinase, encoded by gp_EGV__NINE____TWO____FOUR____ONE____TWO______FOUR____SIX______ONE__ or gp_EGV__NINE____TWO____FIVE____FIVE____SIX______FOUR____SIX______ONE__ or gp_EGW__ZERO____ZERO____SEVEN____FOUR____ZERO______FOUR____SIX______ONE__ or gp_EGW__ZERO____THREE____FIVE____EIGHT____NINE______FOUR____SIX______ONE__.

L-cysteine biosynthesis IX (Trichomonas vaginalis)
- 3-phospho-D-glycerate + NAD+ <=> H+ + 3-phosphooxypyruvate + NADH in the cytosol. D-3-phosphoglycerate dehydrogenase, encoded by gp_EGW__ZERO____NINE____TWO____ONE____FIVE______FOUR____SIX______ONE__.
- O-phospho-L-serine + 2-oxoglutarate <=> L-glutamate + 3-phosphooxypyruvate in the cytosol. 3-phosphoserine aminotransferase, encoded by gp_EGW__ZERO____SEVEN____TWO____ONE____THREE______FOUR____SIX______ONE__.

cardiolipin biosynthesis II
- a CDP-diacylglycerol + sn-glycerol 3-phosphate => CMP + 1-(3-sn-phosphatidyl)-sn-glycerol 3-phosphate + H+ in the cytosol. CDP-diacylglycerol—glycerol-3-phosphate 3-phosphatidyltransferase, encoded by gp_EGV__NINE____SEVEN____EIGHT____EIGHT____FOUR______FOUR____SIX______ONE__.
- H2O + 1-(3-sn-phosphatidyl)-sn-glycerol 3-phosphate => an L-1-phosphatidyl-sn-glycerol + phosphate in the cytosol. phosphatidylglycerophosphatase, encoded by gp_EGW__ZERO____THREE____NINE____FIVE____ONE______FOUR____SIX______ONE__.

cardiolipin biosynthesis III
- a CDP-diacylglycerol + sn-glycerol 3-phosphate => CMP + 1-(3-sn-phosphatidyl)-sn-glycerol 3-phosphate + H+ in the cytosol. CDP-diacylglycerol—glycerol-3-phosphate 3-phosphatidyltransferase, encoded by gp_EGV__NINE____SEVEN____EIGHT____EIGHT____FOUR______FOUR____SIX______ONE__.
- H2O + 1-(3-sn-phosphatidyl)-sn-glycerol 3-phosphate => an L-1-phosphatidyl-sn-glycerol + phosphate in the cytosol. phosphatidylglycerophosphatase, encoded by gp_EGW__ZERO____THREE____NINE____FIVE____ONE______FOUR____SIX______ONE__.

phosphatidylglycerol biosynthesis II (non-plastidic)
- a CDP-diacylglycerol + sn-glycerol 3-phosphate => CMP + 1-(3-sn-phosphatidyl)-sn-glycerol 3-phosphate + H+ in the cytosol. CDP-diacylglycerol—glycerol-3-phosphate 3-phosphatidyltransferase, encoded by gp_EGV__NINE____SEVEN____EIGHT____EIGHT____FOUR______FOUR____SIX______ONE__.
- H2O + 1-(3-sn-phosphatidyl)-sn-glycerol 3-phosphate => an L-1-phosphatidyl-sn-glycerol + phosphate in the cytosol. phosphatidylglycerophosphatase, encoded by gp_EGW__ZERO____THREE____NINE____FIVE____ONE______FOUR____SIX______ONE__.

cardiolipin biosynthesis I
- a CDP-diacylglycerol + sn-glycerol 3-phosphate => CMP + 1-(3-sn-phosphatidyl)-sn-glycerol 3-phosphate + H+ in the cytosol. CDP-diacylglycerol—glycerol-3-phosphate 3-phosphatidyltransferase, encoded by gp_EGV__NINE____SEVEN____EIGHT____EIGHT____FOUR______FOUR____SIX______ONE__.
- H2O + 1-(3-sn-phosphatidyl)-sn-glycerol 3-phosphate => an L-1-phosphatidyl-sn-glycerol + phosphate in the cytosol. phosphatidylglycerophosphatase, encoded by gp_EGW__ZERO____THREE____NINE____FIVE____ONE______FOUR____SIX______ONE__.

phosphatidylglycerol biosynthesis I (plastidic)
- a CDP-diacylglycerol + sn-glycerol 3-phosphate => CMP + 1-(3-sn-phosphatidyl)-sn-glycerol 3-phosphate + H+ in the cytosol. CDP-diacylglycerol—glycerol-3-phosphate 3-phosphatidyltransferase, encoded by gp_EGV__NINE____SEVEN____EIGHT____EIGHT____FOUR______FOUR____SIX______ONE__.
- H2O + 1-(3-sn-phosphatidyl)-sn-glycerol 3-phosphate => an L-1-phosphatidyl-sn-glycerol + phosphate in the cytosol. phosphatidylglycerophosphatase, encoded by gp_EGW__ZERO____THREE____NINE____FIVE____ONE______FOUR____SIX______ONE__.

phenylethanol biosynthesis
- H+ + L-phenylalanine => 2-phenylethylamine + CO2 in the cytosol. L-phenylalanine decarboxylase, encoded by gp_EGW__ZERO____NINE____FOUR____FOUR____THREE______FOUR____SIX______ONE__ or gp_EGW__ZERO____SEVEN____SEVEN____THREE____ZERO______FOUR____SIX______ONE__ or gp_EGW__ZERO____FOUR____NINE____NINE____FIVE______FOUR____SIX______ONE__.
- 2-phenylethanol + NAD+ <=> H+ + phenylacetaldehyde + NADH in the cytosol. 2-phenylethanol dehydrogenase, encoded by gp_EGW__ONE____TWO____FOUR____THREE____NINE______FOUR____SIX______ONE__ or gp_EGV__NINE____ONE____NINE____FOUR____NINE______FOUR____SIX______ONE__ or gp_EGW__ONE____FOUR____FOUR____ONE____THREE______FOUR____SIX______ONE__ or gp_EGW__ONE____FIVE____ONE____ONE____ONE______FOUR____SIX______ONE__ or gp_EGW__ONE____FIVE____ONE____ONE____SEVEN______FOUR____SIX______ONE__ or gp_EGW__ZERO____FOUR____ONE____NINE____SEVEN______FOUR____SIX______ONE__ or gp_EGW__ZERO____THREE____TWO____EIGHT____NINE______FOUR____SIX______ONE__ or gp_EGV__NINE____FIVE____SIX____FOUR____ONE______FOUR____SIX______ONE__ or gp_EGW__ZERO____THREE____TWO____EIGHT____EIGHT______FOUR____SIX______ONE__.

phosphatidylethanolamine biosynthesis I
- a CDP-diacylglycerol + L-serine => CMP + a 3-sn-phosphatidyl-L-serine + H+ in the cytosol. CDP-diacylglycerol-serine O-phosphatidyltransferase, encoded by gp_EGW__ZERO____TWO____SIX____NINE____EIGHT______FOUR____SIX______ONE__ or gp_EGW__ZERO____FIVE____FIVE____TWO____SEVEN______FOUR____SIX______ONE__ or gp_EGW__ZERO____EIGHT____ONE____FIVE____ZERO______FOUR____SIX______ONE__.
- a 3-sn-phosphatidyl-L-serine + H+ => an L-1-phosphatidylethanolamine + CO2 in the cytosol. phosphatidylserine decarboxylase, encoded by gp_EGW__ZERO____ZERO____FOUR____ONE____FOUR______FOUR____SIX______ONE__ or gp_EGV__NINE____NINE____THREE____ZERO____FIVE______FOUR____SIX______ONE__ or gp_EGW__ZERO____ZERO____FOUR____ONE____FIVE______FOUR____SIX______ONE__.

starch degradation V
- α-D-glucopyranose 1-phosphate <=> D-glucopyranose 6-phosphate in the cytosol. phosphoglucomutase, encoded by gp_EGW__ZERO____FIVE____THREE____SIX____NINE______FOUR____SIX______ONE__ or gp_EGV__NINE____FOUR____FIVE____ONE____SIX______FOUR____SIX______ONE__ or gp_EGW__ZERO____ONE____ZERO____TWO____ONE______FOUR____SIX______ONE__ or gp_EGW__ZERO____NINE____SIX____SIX____TWO______FOUR____SIX______ONE__ or gp_EGW__ZERO____SEVEN____FOUR____ZERO____NINE______FOUR____SIX______ONE__.

streptomycin biosynthesis
- α-D-glucopyranose 1-phosphate <=> D-glucopyranose 6-phosphate in the cytosol. phosphoglucomutase, encoded by gp_EGW__ZERO____FIVE____THREE____SIX____NINE______FOUR____SIX______ONE__ or gp_EGV__NINE____FOUR____FIVE____ONE____SIX______FOUR____SIX______ONE__ or gp_EGW__ZERO____ONE____ZERO____TWO____ONE______FOUR____SIX______ONE__ or gp_EGW__ZERO____NINE____SIX____SIX____TWO______FOUR____SIX______ONE__ or gp_EGW__ZERO____SEVEN____FOUR____ZERO____NINE______FOUR____SIX______ONE__.

chitin biosynthesis
- α-D-glucopyranose 1-phosphate <=> D-glucopyranose 6-phosphate in the cytosol. phosphoglucomutase, encoded by gp_EGW__ZERO____FIVE____THREE____SIX____NINE______FOUR____SIX______ONE__ or gp_EGV__NINE____FOUR____FIVE____ONE____SIX______FOUR____SIX______ONE__ or gp_EGW__ZERO____ONE____ZERO____TWO____ONE______FOUR____SIX______ONE__ or gp_EGW__ZERO____NINE____SIX____SIX____TWO______FOUR____SIX______ONE__ or gp_EGW__ZERO____SEVEN____FOUR____ZERO____NINE______FOUR____SIX______ONE__.

starch degradation III
- α-D-glucopyranose 1-phosphate <=> D-glucopyranose 6-phosphate in the cytosol. phosphoglucomutase, encoded by gp_EGW__ZERO____FIVE____THREE____SIX____NINE______FOUR____SIX______ONE__ or gp_EGV__NINE____FOUR____FIVE____ONE____SIX______FOUR____SIX______ONE__ or gp_EGW__ZERO____ONE____ZERO____TWO____ONE______FOUR____SIX______ONE__ or gp_EGW__ZERO____NINE____SIX____SIX____TWO______FOUR____SIX______ONE__ or gp_EGW__ZERO____SEVEN____FOUR____ZERO____NINE______FOUR____SIX______ONE__.

glucosylglycerol biosynthesis
- α-D-glucopyranose 1-phosphate <=> D-glucopyranose 6-phosphate in the cytosol. phosphoglucomutase, encoded by gp_EGW__ZERO____FIVE____THREE____SIX____NINE______FOUR____SIX______ONE__ or gp_EGV__NINE____FOUR____FIVE____ONE____SIX______FOUR____SIX______ONE__ or gp_EGW__ZERO____ONE____ZERO____TWO____ONE______FOUR____SIX______ONE__ or gp_EGW__ZERO____NINE____SIX____SIX____TWO______FOUR____SIX______ONE__ or gp_EGW__ZERO____SEVEN____FOUR____ZERO____NINE______FOUR____SIX______ONE__.

glycogen biosynthesis III (from alpha-maltose 1-phosphate)
- α-D-glucopyranose 1-phosphate <=> D-glucopyranose 6-phosphate in the cytosol. phosphoglucomutase, encoded by gp_EGW__ZERO____FIVE____THREE____SIX____NINE______FOUR____SIX______ONE__ or gp_EGV__NINE____FOUR____FIVE____ONE____SIX______FOUR____SIX______ONE__ or gp_EGW__ZERO____ONE____ZERO____TWO____ONE______FOUR____SIX______ONE__ or gp_EGW__ZERO____NINE____SIX____SIX____TWO______FOUR____SIX______ONE__ or gp_EGW__ZERO____SEVEN____FOUR____ZERO____NINE______FOUR____SIX______ONE__.
- a 1,4-α-D-glucan => a GlgE-glycogen in the cytosol. 1,4-alpha-glucan branching enzyme, encoded by gp_EGW__ONE____ZERO____ZERO____SIX____TWO______FOUR____SIX______ONE__.

pyridoxal 5'-phosphate biosynthesis I
- oxygen + pyridoxine 5'-phosphate => hydrogen peroxide + pyridoxal 5'-phosphate in the cytosol. pyridoxine 5'-phosphate oxidase, encoded by gp_EGW__ZERO____FIVE____TWO____FIVE____NINE______FOUR____SIX______ONE__ or gp_EGW__ZERO____SIX____ONE____NINE____THREE______FOUR____SIX______ONE__.
- (3R)-3-hydroxy-2-oxo-4 phosphooxybutanoate + L-glutamate <=> 4-phosphooxy-L-threonine + 2-oxoglutarate in the cytosol. phosphohydroxythreonine aminotransferase, encoded by gp_EGW__ZERO____SEVEN____TWO____ONE____THREE______FOUR____SIX______ONE__.

allopregnanolone biosynthesis
- progesterone + NADPH + H+ => 5-α-pregnane-3,20-dione + NADP+ in the cytosol. progesterone 5α-reductase, encoded by gp_EGW__ONE____ONE____SIX____ZERO____ONE______FOUR____SIX______ONE__ or gp_EGV__NINE____ONE____NINE____NINE____SIX______FOUR____SIX______ONE__.
- allopregnanolone + NAD(P)+ <=> 5-α-pregnane-3,20-dione + NAD(P)H + H+ in the cytosol. 3α-hydroxysteroid dehydrogenase, encoded by gp_EGV__NINE____FIVE____ZERO____NINE____FOUR______FOUR____SIX______ONE__ or gp_EGV__NINE____FIVE____ZERO____NINE____THREE______FOUR____SIX______ONE__.

digitoxigenin biosynthesis
- progesterone + NADPH + H+ => 5-α-pregnane-3,20-dione + NADP+ in the cytosol. progesterone 5α-reductase, encoded by gp_EGW__ONE____ONE____SIX____ZERO____ONE______FOUR____SIX______ONE__ or gp_EGV__NINE____ONE____NINE____NINE____SIX______FOUR____SIX______ONE__.

protein citrullination
- H2O + a [protein]-L-arginine => a [protein]-L-citrulline + ammonium in the cytosol. peptidylarginine deiminase, encoded by gp_EGV__NINE____EIGHT____NINE____EIGHT____THREE______FOUR____SIX______ONE__ or gp_EGW__ONE____FOUR____ONE____SEVEN____THREE______FOUR____SIX______ONE__ or gp_EGW__ONE____TWO____THREE____NINE____SIX______FOUR____SIX______ONE__ or gp_EGW__ONE____FIVE____TWO____ONE____THREE______FOUR____SIX______ONE__ or gp_EGW__ONE____TWO____THREE____NINE____EIGHT______FOUR____SIX______ONE__ or gp_EGW__ONE____TWO____THREE____NINE____SEVEN______FOUR____SIX______ONE__.

heme b biosynthesis II (oxygen-independent)
- protoheme + 2 H+ <=> protoporphyrin IX + Fe2+ in the cytosol. ferrochelatase, encoded by gp_EGV__NINE____NINE____SIX____TWO____SEVEN______FOUR____SIX______ONE__.
- uroporphyrinogen-III + 4 H+ => coproporphyrinogen III + 4 CO2 in the cytosol. uroporphyrinogen decarboxylase, encoded by gp_EGV__NINE____FOUR____SIX____ZERO____THREE______FOUR____SIX______ONE__.

PRPP biosynthesis
- ATP + D-ribose 5-phosphate <=> 5-phospho-α-D-ribose 1-diphosphate + AMP + H+ in the cytosol. ribose-phosphate diphosphokinase, encoded by gp_EGV__NINE____ONE____NINE____ZERO____ZERO______FOUR____SIX______ONE__ or gp_EGW__ONE____THREE____ZERO____SEVEN____SIX______FOUR____SIX______ONE__ or gp_EGV__NINE____SIX____ONE____ONE____ONE______FOUR____SIX______ONE__ or gp_EGW__ONE____THREE____ZERO____SEVEN____FIVE______FOUR____SIX______ONE__ or gp_EGV__NINE____SIX____SIX____SIX____FOUR______FOUR____SIX______ONE__.

pseudouridine degradation
- pseudouridine + ATP => H+ + pseudouridine 5'-phosphate + ADP in the cytosol. pseudouridine kinase, encoded by gp_EGW__ZERO____FIVE____ZERO____FOUR____SIX______FOUR____SIX______ONE__ or gp_EGV__NINE____FOUR____FOUR____FOUR____SIX______FOUR____SIX______ONE__ or gp_EGV__NINE____FOUR____THREE____EIGHT____ZERO______FOUR____SIX______ONE__ or gp_EGW__ZERO____THREE____THREE____SEVEN____THREE______FOUR____SIX______ONE__ or gp_EGV__NINE____FOUR____FOUR____FOUR____SEVEN______FOUR____SIX______ONE__.
- D-ribofuranose 5-phosphate + uracil <=> H2O + pseudouridine 5'-phosphate in the cytosol. pseudouridine-5'-phosphate glycosidase, encoded by gp_EGW__ZERO____FIVE____ZERO____FOUR____SIX______FOUR____SIX______ONE__ or gp_EGV__NINE____FOUR____FOUR____FOUR____SIX______FOUR____SIX______ONE__ or gp_EGV__NINE____FOUR____THREE____EIGHT____ZERO______FOUR____SIX______ONE__ or gp_EGW__ZERO____THREE____THREE____SEVEN____THREE______FOUR____SIX______ONE__ or gp_EGV__NINE____FOUR____FOUR____FOUR____SEVEN______FOUR____SIX______ONE__.

Methanobacterium thermoautotrophicum biosynthetic metabolism
- pyruvate + hydrogencarbonate + ATP => H+ + oxaloacetate + ADP + phosphate in the cytosol. pyruvate carboxylase, encoded by gp_EGW__ZERO____SIX____THREE____EIGHT____ZERO______FOUR____SIX______ONE__.

pyruvate fermentation to acetate V
- pyruvate + coenzyme A + NAD+ => acetyl-CoA + CO2 + NADH in the cytosol. pyruvate dehydrogenase (NAD+), encoded by gp_EGV__NINE____EIGHT____FOUR____FIVE____NINE______FOUR____SIX______ONE__ or gp_EGW__ZERO____ONE____NINE____SEVEN____FOUR______FOUR____SIX______ONE__.
- succinate + coenzyme A + ATP <=> succinyl-CoA + ADP + phosphate in the cytosol. succinyl-CoA synthetase, encoded by gp_EGV__NINE____ONE____FIVE____SEVEN____ZERO______FOUR____SIX______ONE__ or gp_EGV__NINE____THREE____TWO____ZERO____EIGHT______FOUR____SIX______ONE__ or gp_EGV__NINE____SEVEN____SEVEN____THREE____NINE______FOUR____SIX______ONE__ or gp_EGV__NINE____SEVEN____ONE____THREE____FIVE______FOUR____SIX______ONE__.

pyruvate fermentation to acetate II
- pyruvate + coenzyme A + NAD+ => acetyl-CoA + CO2 + NADH in the cytosol. pyruvate dehydrogenase (NAD+), encoded by gp_EGV__NINE____EIGHT____FOUR____FIVE____NINE______FOUR____SIX______ONE__ or gp_EGW__ZERO____ONE____NINE____SEVEN____FOUR______FOUR____SIX______ONE__.

superpathway of glycolysis, pyruvate dehydrogenase, TCA, and glyoxylate bypass
- pyruvate + coenzyme A + NAD+ => acetyl-CoA + CO2 + NADH in the cytosol. pyruvate dehydrogenase (NAD+), encoded by gp_EGV__NINE____EIGHT____FOUR____FIVE____NINE______FOUR____SIX______ONE__ or gp_EGW__ZERO____ONE____NINE____SEVEN____FOUR______FOUR____SIX______ONE__.

rutin degradation
- quercetin + oxygen => 2-protocatechuoylphloroglucinolcarboxylate + carbon monoxide in the cytosol. quercetin 2,3-dioxygenase, encoded by gp_EGW__ZERO____ONE____SIX____SIX____ZERO______FOUR____SIX______ONE__.

superpathway of nicotine biosynthesis
- 5-phospho-α-D-ribose 1-diphosphate + quinolinate + 2 H+ => β-nicotinate D-ribonucleotide + diphosphate + CO2 in the cytosol. quinolinate phosphoribosyltransferase (decarboxylating), encoded by gp_EGW__ZERO____NINE____EIGHT____EIGHT____SIX______FOUR____SIX______ONE__.

nicotine biosynthesis
- 5-phospho-α-D-ribose 1-diphosphate + quinolinate + 2 H+ => β-nicotinate D-ribonucleotide + diphosphate + CO2 in the cytosol. quinolinate phosphoribosyltransferase (decarboxylating), encoded by gp_EGW__ZERO____NINE____EIGHT____EIGHT____SIX______FOUR____SIX______ONE__.

3-methylthiopropanoate biosynthesis
- 1,2-dihydroxy-5-(methylsulfanyl)pent-1-en-3-one + oxygen => H+ + 3-(methylsulfanyl)propanoate + formate + carbon monoxide in the cytosol. 1,2-dihydroxy-5-(methylthio)pent-1-en-3-one:oxygen oxidoreductase (formate- and CO-forming), encoded by gp_EGV__NINE____EIGHT____SEVEN____EIGHT____FIVE______FOUR____SIX______ONE__ or gp_EGW__ONE____ZERO____SIX____FOUR____NINE______FOUR____SIX______ONE__.

sulfide oxidation I (to sulfur globules)
- hydrogen sulfide + an electron-transfer quinone => intracellular S0 + an electron-transfer quinol in the cytosol. sulfide:quinone oxidoreductase, encoded by gp_EGV__NINE____THREE____SIX____SIX____ZERO______FOUR____SIX______ONE__.

glycerol-3-phosphate to fumarate electron transfer
- a menaquinol + fumarate <=> a menaquinone + succinate in the cytosol. succinate dehydrogenase (ubiquinone), encoded by gp_EGW__ZERO____EIGHT____FIVE____SIX____NINE______FOUR____SIX______ONE__ or gp_EGW__ONE____FOUR____ONE____SEVEN____TWO______FOUR____SIX______ONE__ or gp_EGV__NINE____TWO____EIGHT____NINE____FIVE______FOUR____SIX______ONE__ or gp_EGW__ZERO____NINE____ZERO____FOUR____ONE______FOUR____SIX______ONE__.
- a menaquinone + sn-glycerol 3-phosphate => a menaquinol + glycerone phosphate in the cytosol. glycerol-3-phosphate dehydrogenase (quinone), encoded by gp_EGV__NINE____THREE____SIX____ZERO____FIVE______FOUR____SIX______ONE__ or gp_EGW__ZERO____FIVE____SEVEN____ZERO____ONE______FOUR____SIX______ONE__ or gp_EGV__NINE____FOUR____FOUR____FIVE____NINE______FOUR____SIX______ONE__ or gp_EGV__NINE____ONE____SEVEN____SEVEN____SEVEN______FOUR____SIX______ONE__.

hydrogen to fumarate electron transfer
- a menaquinol + fumarate <=> a menaquinone + succinate in the cytosol. succinate dehydrogenase (ubiquinone), encoded by gp_EGW__ZERO____EIGHT____FIVE____SIX____NINE______FOUR____SIX______ONE__ or gp_EGW__ONE____FOUR____ONE____SEVEN____TWO______FOUR____SIX______ONE__ or gp_EGV__NINE____TWO____EIGHT____NINE____FIVE______FOUR____SIX______ONE__ or gp_EGW__ZERO____NINE____ZERO____FOUR____ONE______FOUR____SIX______ONE__.

NADH to fumarate electron transfer
- a menaquinol + fumarate <=> a menaquinone + succinate in the cytosol. succinate dehydrogenase (ubiquinone), encoded by gp_EGW__ZERO____EIGHT____FIVE____SIX____NINE______FOUR____SIX______ONE__ or gp_EGW__ONE____FOUR____ONE____SEVEN____TWO______FOUR____SIX______ONE__ or gp_EGV__NINE____TWO____EIGHT____NINE____FIVE______FOUR____SIX______ONE__ or gp_EGW__ZERO____NINE____ZERO____FOUR____ONE______FOUR____SIX______ONE__.

ribose phosphorylation
- D-ribofuranose + ATP => D-ribofuranose 5-phosphate + ADP + H+ in the cytosol. ribokinase, encoded by gp_EGV__NINE____EIGHT____THREE____THREE____SIX______FOUR____SIX______ONE__.

Pyrimidine metabolism
- UTP <=> diphosphate in the cytosol. UTP:RNA uridylyltransferase, encoded by gp_EGW__ZERO____ONE____ONE____ONE____FIVE______FOUR____SIX______ONE__ or gp_EGV__NINE____SIX____TWO____NINE____SEVEN______FOUR____SIX______ONE__ or gp_EGV__NINE____TWO____SEVEN____SIX____TWO______FOUR____SIX______ONE__ or gp_EGW__ZERO____EIGHT____FOUR____FIVE____SEVEN______FOUR____SIX______ONE__ or gp_EGV__NINE____SEVEN____NINE____FOUR____ZERO______FOUR____SIX______ONE__.

canavanine biosynthesis
- O-ureido-L-homoserine + L-aspartate + ATP => canavaninosuccinate + H+ + AMP + diphosphate in the cytosol. canavaninosuccinate synthetase, encoded by gp_EGW__ONE____FOUR____FIVE____EIGHT____SIX______FOUR____SIX______ONE__ or gp_EGW__ONE____FOUR____ZERO____SIX____ZERO______FOUR____SIX______ONE__.
- canavaninosuccinate => L-canavanine + fumarate in the cytosol. canavaninosuccinate lyase, encoded by gp_EGW__ONE____TWO____SIX____SIX____SIX______FOUR____SIX______ONE__.

gentisate degradation I
- 3-fumarylpyruvate + H2O => H+ + pyruvate + fumarate in the cytosol. fumarylpyruvate hydrolase, encoded by gp_EGW__ZERO____FOUR____FOUR____THREE____THREE______FOUR____SIX______ONE__.

5-nitroanthranilate degradation
- 3-fumarylpyruvate + H2O => H+ + pyruvate + fumarate in the cytosol. fumarylpyruvate hydrolase, encoded by gp_EGW__ZERO____FOUR____FOUR____THREE____THREE______FOUR____SIX______ONE__.

phosphatidylserine biosynthesis I
- a phosphatidylcholine + L-serine => a 3-sn-phosphatidyl-L-serine + choline in the cytosol. RXN-10638, encoded by gp_EGW__ZERO____TWO____SIX____NINE____EIGHT______FOUR____SIX______ONE__ or gp_EGW__ZERO____FIVE____FIVE____TWO____SEVEN______FOUR____SIX______ONE__.

sorgoleone biosynthesis
- palmitoyl-CoA + 2 a ferrocytochrome b5 + oxygen + 2 H+ => palmitoleoyl-CoA + 2 H2O + 2 a ferricytochrome b5 in the cytosol. palmitoyl-CoA 9-desaturase, encoded by gp_EGW__ZERO____THREE____EIGHT____EIGHT____EIGHT______FOUR____SIX______ONE__ or gp_EGW__ZERO____THREE____EIGHT____EIGHT____SIX______FOUR____SIX______ONE__ or gp_EGW__ZERO____THREE____EIGHT____EIGHT____SEVEN______FOUR____SIX______ONE__ or gp_EGW__ZERO____FIVE____NINE____FIVE____TWO______FOUR____SIX______ONE__ or gp_EGW__ZERO____THREE____EIGHT____EIGHT____FIVE______FOUR____SIX______ONE__ or gp_EGW__ONE____TWO____NINE____ONE____SIX______FOUR____SIX______ONE__ or gp_EGW__ONE____TWO____NINE____THREE____SEVEN______FOUR____SIX______ONE__ or gp_EGW__ZERO____THREE____EIGHT____EIGHT____NINE______FOUR____SIX______ONE__ or gp_EGW__ZERO____THREE____EIGHT____NINE____ZERO______FOUR____SIX______ONE__.

L-phenylalanine biosynthesis I
- L-phenylalanine + 2-oxoglutarate <=> 3-phenyl-2-oxopropanoate + L-glutamate in the cytosol. phenylalanine transaminase, encoded by gp_EGV__NINE____NINE____THREE____ZERO____FIVE______FOUR____SIX______ONE__ or gp_EGW__ZERO____ONE____SEVEN____FIVE____FIVE______FOUR____SIX______ONE__.

L-phenylalanine degradation VI (Stickland reaction)
- L-phenylalanine + 2-oxoglutarate <=> 3-phenyl-2-oxopropanoate + L-glutamate in the cytosol. phenylalanine transaminase, encoded by gp_EGV__NINE____NINE____THREE____ZERO____FIVE______FOUR____SIX______ONE__ or gp_EGW__ZERO____ONE____SEVEN____FIVE____FIVE______FOUR____SIX______ONE__.

L-phenylalanine degradation III
- L-phenylalanine + 2-oxoglutarate <=> 3-phenyl-2-oxopropanoate + L-glutamate in the cytosol. phenylalanine transaminase, encoded by gp_EGV__NINE____NINE____THREE____ZERO____FIVE______FOUR____SIX______ONE__ or gp_EGW__ZERO____ONE____SEVEN____FIVE____FIVE______FOUR____SIX______ONE__.
- 2-phenylethanol + NAD+ <=> H+ + phenylacetaldehyde + NADH in the cytosol. 2-phenylethanol dehydrogenase, encoded by gp_EGW__ONE____TWO____FOUR____THREE____NINE______FOUR____SIX______ONE__ or gp_EGV__NINE____ONE____NINE____FOUR____NINE______FOUR____SIX______ONE__ or gp_EGW__ONE____FOUR____FOUR____ONE____THREE______FOUR____SIX______ONE__ or gp_EGW__ONE____FIVE____ONE____ONE____ONE______FOUR____SIX______ONE__ or gp_EGW__ONE____FIVE____ONE____ONE____SEVEN______FOUR____SIX______ONE__ or gp_EGW__ZERO____FOUR____ONE____NINE____SEVEN______FOUR____SIX______ONE__ or gp_EGW__ZERO____THREE____TWO____EIGHT____NINE______FOUR____SIX______ONE__ or gp_EGV__NINE____FIVE____SIX____FOUR____ONE______FOUR____SIX______ONE__ or gp_EGW__ZERO____THREE____TWO____EIGHT____EIGHT______FOUR____SIX______ONE__.

L-phenylalanine degradation II (anaerobic)
- L-phenylalanine + 2-oxoglutarate <=> 3-phenyl-2-oxopropanoate + L-glutamate in the cytosol. phenylalanine transaminase, encoded by gp_EGV__NINE____NINE____THREE____ZERO____FIVE______FOUR____SIX______ONE__ or gp_EGW__ZERO____ONE____SEVEN____FIVE____FIVE______FOUR____SIX______ONE__.

L-dopa degradation
- S-adenosyl-L-methionine + L-dopa => 3-O-methyldopa + S-adenosyl-L-homocysteine + H+ in the cytosol. L-dopa O-methyltransferase, encoded by gp_EGV__NINE____SEVEN____FIVE____NINE____FIVE______FOUR____SIX______ONE__ or gp_EGW__ONE____FOUR____THREE____SIX____ONE______FOUR____SIX______ONE__ or gp_EGW__ONE____FOUR____THREE____SIX____TWO______FOUR____SIX______ONE__.

alpha-tocopherol degradation
- α-tocopherol + a reduced [NADPH-hemoprotein reductase] + oxygen => 13'-hydroxy-α-tocopherol + an oxidized [NADPH-hemoprotein reductase] + H2O in the cytosol. α-tocopherol ω-hydroxylase, encoded by gp_EGV__NINE____FOUR____FIVE____FIVE____EIGHT______FOUR____SIX______ONE__ or gp_EGV__NINE____FIVE____FIVE____ZERO____ONE______FOUR____SIX______ONE__ or gp_EGV__NINE____FIVE____FOUR____NINE____FOUR______FOUR____SIX______ONE__ or gp_EGV__NINE____FIVE____FOUR____NINE____TWO______FOUR____SIX______ONE__ or gp_EGV__NINE____FOUR____FIVE____FIVE____SEVEN______FOUR____SIX______ONE__ or gp_EGV__NINE____FIVE____FOUR____NINE____THREE______FOUR____SIX______ONE__ or gp_EGV__NINE____FIVE____FOUR____NINE____SIX______FOUR____SIX______ONE__ or gp_EGV__NINE____FOUR____FIVE____FIVE____SIX______FOUR____SIX______ONE__ or gp_EGV__NINE____FOUR____FIVE____FIVE____FIVE______FOUR____SIX______ONE__ or gp_EGV__NINE____FOUR____FIVE____FIVE____NINE______FOUR____SIX______ONE__ or gp_EGV__NINE____FIVE____FOUR____NINE____ONE______FOUR____SIX______ONE__ or gp_EGV__NINE____SEVEN____FIVE____TWO____SIX______FOUR____SIX______ONE__.

homocarnosine biosynthesis
- 4-aminobutanoate + L-histidine + ATP => ADP + phosphate + H+ + homocarnosine in the cytosol. homocarnosine synthase, encoded by gp_EGW__ONE____TWO____THREE____EIGHT____FOUR______FOUR____SIX______ONE__ or gp_EGW__ONE____TWO____THREE____EIGHT____TWO______FOUR____SIX______ONE__.

ceramide degradation
- a ceramide + H2O => a sphingoid base + a fatty acid in the cytosol. ceramidase, encoded by gp_EGW__ZERO____FOUR____TWO____EIGHT____TWO______FOUR____SIX______ONE__ or gp_EGW__ZERO____ONE____ONE____NINE____FOUR______FOUR____SIX______ONE__ or gp_EGV__NINE____THREE____SEVEN____THREE____NINE______FOUR____SIX______ONE__ or gp_EGV__NINE____NINE____NINE____TWO____ONE______FOUR____SIX______ONE__ or gp_EGV__NINE____EIGHT____THREE____FOUR____EIGHT______FOUR____SIX______ONE__.
- a sphingoid base + ATP => a sphingoid 1-phosphate + ADP + H+ in the cytosol. sphingoid base kinase, encoded by gp_EGW__ZERO____FOUR____SIX____NINE____ONE______FOUR____SIX______ONE__.

8-oxo-(d)GTP detoxification I
- 8-oxo-dGTP + H2O => H+ + 8-oxo-dGMP + diphosphate in the cytosol. 8-oxo-dGTP diphosphatase, encoded by gp_EGV__NINE____SEVEN____ONE____THREE____FOUR______FOUR____SIX______ONE__ or gp_EGV__NINE____FIVE____EIGHT____ZERO____ZERO______FOUR____SIX______ONE__.

(R)-cysteate degradation
- L-cysteate + 2-oxoglutarate <=> L-glutamate + 3-sulfopyruvate in the cytosol. cysteate aminotransferase, encoded by gp_EGV__NINE____NINE____THREE____ZERO____FIVE______FOUR____SIX______ONE__ or gp_EGW__ZERO____ONE____SEVEN____FIVE____FIVE______FOUR____SIX______ONE__.

sulfolactate degradation III
- L-cysteate + 2-oxoglutarate <=> L-glutamate + 3-sulfopyruvate in the cytosol. cysteate aminotransferase, encoded by gp_EGV__NINE____NINE____THREE____ZERO____FIVE______FOUR____SIX______ONE__ or gp_EGW__ZERO____ONE____SEVEN____FIVE____FIVE______FOUR____SIX______ONE__.

coenzyme M biosynthesis II
- L-cysteate + 2-oxoglutarate <=> L-glutamate + 3-sulfopyruvate in the cytosol. cysteate aminotransferase, encoded by gp_EGV__NINE____NINE____THREE____ZERO____FIVE______FOUR____SIX______ONE__ or gp_EGW__ZERO____ONE____SEVEN____FIVE____FIVE______FOUR____SIX______ONE__.

spermine and spermidine degradation III
- spermine + oxygen + H2O => spermidine + 3-aminopropanal + hydrogen peroxide in the cytosol. spermine oxidase, encoded by gp_EGV__NINE____TWO____FOUR____ONE____ZERO______FOUR____SIX______ONE__ or gp_EGW__ONE____ZERO____ZERO____SEVEN____FIVE______FOUR____SIX______ONE__.
- spermidine + oxygen + H2O => putrescine + 3-aminopropanal + hydrogen peroxide in the cytosol. N1-acetylspermidine:oxygen oxidoreductase (3-acetamidopropanal-forming), encoded by gp_EGV__NINE____TWO____FOUR____ONE____ZERO______FOUR____SIX______ONE__ or gp_EGW__ONE____ZERO____ZERO____SEVEN____FIVE______FOUR____SIX______ONE__.

poly-hydroxy fatty acids biosynthesis
- vernolate + H2O => (9Z)-12,13-dihydroxyoctadeca-9-enoate in the cytosol. epoxide hydrolase, encoded by gp_EGW__ZERO____SEVEN____SIX____ZERO____FOUR______FOUR____SIX______ONE__ or gp_EGV__NINE____FIVE____FOUR____EIGHT____ONE______FOUR____SIX______ONE__ or gp_EGW__ZERO____FIVE____SEVEN____EIGHT____SEVEN______FOUR____SIX______ONE__ or gp_EGW__ZERO____FOUR____ZERO____EIGHT____EIGHT______FOUR____SIX______ONE__ or gp_EGV__NINE____EIGHT____SIX____NINE____NINE______FOUR____SIX______ONE__ or gp_EGW__ZERO____EIGHT____THREE____EIGHT____ONE______FOUR____SIX______ONE__ or gp_EGV__NINE____SIX____EIGHT____FOUR____ZERO______FOUR____SIX______ONE__ or gp_EGW__ZERO____TWO____ONE____SEVEN____FIVE______FOUR____SIX______ONE__ or gp_EGW__ONE____ONE____ONE____SIX____NINE______FOUR____SIX______ONE__ or gp_EGW__ZERO____SEVEN____NINE____FIVE____SEVEN______FOUR____SIX______ONE__ or gp_EGW__ZERO____SEVEN____SIX____ZERO____THREE______FOUR____SIX______ONE__.

tRNA-uridine 2-thiolation (cytoplasmic)
- S-adenosyl-L-methionine + a carboxymethyluridine34 in tRNA => a 5-(2-methoxy-2-oxoethyl)uridine34 in tRNA + S-adenosyl-L-homocysteine in the cytosol. tRNA (carboxymethyluridine34-5-O)-methyltransferase, encoded by gp_EGW__ZERO____ONE____THREE____FIVE____THREE______FOUR____SIX______ONE__ or gp_EGV__NINE____SIX____FOUR____FOUR____FOUR______FOUR____SIX______ONE__.

4-oxopentanoate degradation
- 3-oxopentanoyl-CoA + coenzyme A => acetyl-CoA + propanoyl-CoA in the cytosol. 3-oxopantanoyl-CoA thiolase, encoded by gp_EGW__ZERO____ZERO____EIGHT____TWO____EIGHT______FOUR____SIX______ONE__ or gp_EGV__NINE____FIVE____EIGHT____FOUR____TWO______FOUR____SIX______ONE__ or gp_EGW__ZERO____ZERO____EIGHT____TWO____THREE______FOUR____SIX______ONE__ or gp_EGV__NINE____SEVEN____NINE____FIVE____ZERO______FOUR____SIX______ONE__ or gp_EGW__ONE____FOUR____ONE____EIGHT____SIX______FOUR____SIX______ONE__ or gp_EGW__ZERO____FIVE____SEVEN____THREE____TWO______FOUR____SIX______ONE__ or gp_EGW__ZERO____FIVE____SEVEN____THREE____THREE______FOUR____SIX______ONE__ or gp_EGV__NINE____FIVE____EIGHT____FOUR____THREE______FOUR____SIX______ONE__.

retinoate biosynthesis I
- an all-trans retinol-[cellular-retinol-binding-protein] + NAD+ => an all-trans retinal-[cellular-retinol-binding-protein] + NADH + H+ in the cytosol. all-trans-retinol dehydrogenase, encoded by gp_EGW__ONE____TWO____FOUR____EIGHT____SIX______FOUR____SIX______ONE__ or gp_EGV__NINE____EIGHT____FOUR____TWO____SEVEN______FOUR____SIX______ONE__ or gp_EGV__NINE____EIGHT____SIX____ONE____NINE______FOUR____SIX______ONE__ or gp_EGW__ONE____FIVE____ONE____ONE____SEVEN______FOUR____SIX______ONE__ or gp_EGW__ONE____TWO____FOUR____EIGHT____FOUR______FOUR____SIX______ONE__ or gp_EGW__ONE____THREE____EIGHT____EIGHT____SEVEN______FOUR____SIX______ONE__ or gp_EGW__ONE____TWO____FIVE____THREE____SIX______FOUR____SIX______ONE__ or gp_EGV__NINE____ONE____EIGHT____SIX____THREE______FOUR____SIX______ONE__ or gp_EGW__ONE____TWO____FIVE____THREE____FIVE______FOUR____SIX______ONE__ or gp_EGW__ONE____FOUR____FOUR____ONE____THREE______FOUR____SIX______ONE__ or gp_EGW__ONE____TWO____FOUR____EIGHT____THREE______FOUR____SIX______ONE__ or gp_EGW__ZERO____TWO____TWO____FIVE____FIVE______FOUR____SIX______ONE__ or gp_EGV__NINE____FIVE____ZERO____NINE____FOUR______FOUR____SIX______ONE__ or gp_EGV__NINE____THREE____ZERO____EIGHT____SIX______FOUR____SIX______ONE__ or gp_EGW__ONE____TWO____FOUR____EIGHT____FIVE______FOUR____SIX______ONE__ or gp_EGW__ONE____FIVE____ONE____ONE____ONE______FOUR____SIX______ONE__ or gp_EGV__NINE____NINE____EIGHT____NINE____FIVE______FOUR____SIX______ONE__ or gp_EGW__ZERO____FIVE____FOUR____TWO____ONE______FOUR____SIX______ONE__ or gp_EGV__NINE____FIVE____ZERO____NINE____THREE______FOUR____SIX______ONE__ or gp_EGV__NINE____FIVE____SIX____FOUR____ONE______FOUR____SIX______ONE__ or gp_EGV__NINE____SIX____TWO____ONE____SIX______FOUR____SIX______ONE__ or gp_EGV__NINE____ONE____EIGHT____SIX____FOUR______FOUR____SIX______ONE__.
- an all-trans retinal-[cellular-retinol-binding-protein] + NAD+ + H2O => all-trans-retinoate + NADH + 2 H+ + a cellular-retinol-binding protein in the cytosol. all-trans-retinal dehydrogenase, encoded by gp_EGV__NINE____FIVE____ZERO____NINE____FOUR______FOUR____SIX______ONE__ or gp_EGV__NINE____FIVE____ZERO____NINE____THREE______FOUR____SIX______ONE__ or gp_EGW__ONE____FOUR____TWO____THREE____NINE______FOUR____SIX______ONE__ or gp_EGV__NINE____NINE____EIGHT____NINE____FIVE______FOUR____SIX______ONE__ or gp_EGW__ZERO____SEVEN____NINE____ONE____SIX______FOUR____SIX______ONE__ or gp_EGW__ZERO____TWO____FIVE____ONE____SIX______FOUR____SIX______ONE__ or gp_EGW__ONE____FOUR____ZERO____FIVE____TWO______FOUR____SIX______ONE__ or gp_EGW__ONE____FOUR____ZERO____FIVE____ONE______FOUR____SIX______ONE__ or gp_EGW__ZERO____SIX____FIVE____FIVE____SIX______FOUR____SIX______ONE__ or gp_EGW__ZERO____SEVEN____FOUR____THREE____ONE______FOUR____SIX______ONE__ or gp_EGW__ZERO____TWO____FIVE____ONE____SEVEN______FOUR____SIX______ONE__ or gp_EGW__ONE____FOUR____ZERO____FIVE____THREE______FOUR____SIX______ONE__.